Purine metabolism in Cutibacterium namnetense
Subsystem of 1574624.5 (emmamglass/ProbioticsAndWomensHealth), a genome-scale metabolic model of Cutibacterium namnetense. It holds 81 reactions and 68 genes.
The model file names no subsystems; reactions are grouped by the subsystem or pathway that their identifiers have in BiGG, VMH, KEGG or MetaCyc, so a group may be only a fragment of its pathway.
Gene identifiers with a prefix, such as pad:TIIST44_09500, appear to be sequence matches in KEGG and can belong to other species.

1. 2'-Deoxyguanosine 5'-diphosphate:oxidized-thioredoxin, EC 1.17.4.1
   GDP + trdrd <=> dGDP + H2O + trdox  (cytosol)
   Genes: pad:TIIST44_09500 or mcj:MCON_1654 or pac:PPA2122 or pac:PPA2121

2. Dgdp Phosphotransferase, EC 2.7.4.6
   ATP + dGDP <=> dGTP + ADP  (cytosol)
   Genes: prl:BCB70_00715

3. dGTP triphosphohydrolase, EC 3.1.5.1
   H2O + dGTP <=> Deoxyguanosine + H+ + Triphosphate  (cytosol)
   Genes: pacn:TIA1EST1_04690

4. 2'-Deoxyguanosine 5'-triphosphate diphosphohydrolase, EC 3.6.1.-, 3.6.1.19
   H2O + dGTP => PPi + 2 H+ + dGMP  (cytosol)
   Genes: pac:PPA0543 or pak:HMPREF0675_4723 or cst:CLOST_0588

5. 2'-Deoxyguanosine 5'-monophosphate phosphohydrolase, EC 3.1.3.5
   dGMP + H2O => Deoxyguanosine + Phosphate  (cytosol)
   Genes: orm:HTY61_18995 or pac:PPA2097 or bln:Blon_2163 or bana:BARAN1_0251

6. Dgmp Phosphotransferase, EC 2.7.4.12, 2.7.4.8
   ATP + H+ + dGMP <=> ADP + dGDP  (cytosol)
   Genes: pac:PPA1190 or pvn:A7sIIA15_03470

7. dATP:pyruvate O2-phosphotransferase, EC 2.7.1.40
   Phosphoenolpyruvate + H+ + dGDP <=> Pyruvate + dGTP  (cytosol)
   Genes: pac:PPA0769

8. GTP:pyruvate 2-O-phosphotransferase, EC 2.7.1.40
   GDP + Phosphoenolpyruvate + H+ <=> Pyruvate + GTP  (cytosol)
   Genes: pac:PPA0769

9. dATP:pyruvate 2-O-phosphotransferase, EC 2.7.1.40
   Phosphoenolpyruvate + H+ + dADP <=> Pyruvate + dATP  (cytosol)
   Genes: pac:PPA0769

10. Dadp Phosphotransferase, EC 2.7.4.6
   ATP + dADP <=> dATP + ADP  (cytosol)
   Genes: prl:BCB70_00715

11. 2'-Deoxyadenosine 5'-diphosphate:oxidized-thioredoxin, EC 1.17.4.1
   ADP + trdrd <=> dADP + H2O + trdox  (cytosol)
   Genes: pad:TIIST44_09500 or mcj:MCON_1654 or pac:PPA2122 or pac:PPA2121

12. Atp:Damp Phosphotransferase, EC 2.7.4.11, 2.7.4.3
   ATP + H+ + dAMP <=> ADP + dADP  (cytosol)
   Genes: pak:HMPREF0675_4889

13. 2',3'-Cyclic GMP 3'-nucleotidohydrolase, EC 3.1.4.16
   2',3'-Cyclic GMP + H2O <=> Gp + H+  (cytosol)
   Genes: dge:Dgeo_0627 or pac:PPA1871

14. 3'-nucleotidase (GMP), EC 3.1.3.6
   H2O + Gp => Guanosine + Phosphate  (cytosol)
   Genes: dge:Dgeo_0627 or pac:PPA1871

15. 5'-AMP nucleotidase, EC 3.1.3.5
   GMP + H2O <=> Phosphate + Guanosine  (cytosol)
   Genes: orm:HTY61_18995 or pac:PPA2097 or bln:Blon_2163 or bana:BARAN1_0251

16. Guanosine ribohydrolase, EC 3.2.2.1
   H2O + Guanosine <=> Guanine + beta-D-Ribofuranose  (cytosol)
   Genes: pac:PPA2076

17. Guanine Deaminase, EC 3.5.4.3
   H2O + H+ + Guanine => XAN + NH3  (cytosol)
   Genes: rru:Rru_A0650

18. Xmp:Pyrophosphate Phosphoribosyltransferase, EC 2.4.2.22, 2.4.2.8
   PRPP + XAN => PPi + H+ + XMP  (cytosol)
   Genes: cacn:RN83_01780 or cpaf:C6V80_01395

19. IMP dehydrogenase, EC 1.1.1.205
   IMP + H2O + NAD <=> XMP + NADH + H+  (cytosol)
   Genes: prl:BCB70_09545 or paw:PAZ_c07570 or paz:TIA2EST2_08605

20. Xanthosine 5'-Phosphate Phosphohydrolase, EC 3.1.3.5
   H2O + XMP => Xanthosine + Phosphate  (cytosol)
   Genes: orm:HTY61_18995 or pac:PPA2097 or bln:Blon_2163 or bana:BARAN1_0251

21. RXN0-363, EC 3.2.2.1, 3.2.2.8
   H2O + Xanthosine <=> D-Ribose + XAN  (cytosol)
   Genes: pac:PPA2076

22. Xanthosine:Orthophosphate Ribosyltransferase, EC 2.4.2.-, 2.4.2.1
   XAN + Ribose 1-phosphate => Phosphate + Xanthosine  (cytosol)
   Genes: prl:BCB70_09780

23. Gmp Synthetase, EC 6.3.4.1, 6.3.5.2
   ATP + NH3 + XMP => PPi + AMP + 3 H+ + GMP  (cytosol)
   Genes: pak:HMPREF0675_4821

24. Guanylate Kinase, EC 2.7.4.8
   ATP + H+ + GMP <=> ADP + GDP  (cytosol)
   Genes: pac:PPA1190 or pvn:A7sIIA15_03470

25. GMP synthase, EC 6.3.5.2
   H2O + ATP + L-Glutamine + XMP => PPi + AMP + L-Glutamate + 3 H+ + GMP  (cytosol)
   Genes: pak:HMPREF0675_4821

26. Diphosphate 5-Phospho-Alpha-D-Ribosyltransferase, EC 2.4.2.22, 2.4.2.7, 2.4.2.8
   PRPP + Guanine => PPi + H+ + GMP  (cytosol)
   Genes: cacn:RN83_01780 or syf:Synpcc7942_2454 or pac:PPA1164 or cpaf:C6V80_01395

27. Deoxyguanosine:orthophosphate ribosyltransferase, EC 2.4.2.1, 2.4.2.4
   Guanine + deoxyribose-1-phosphate => Phosphate + Deoxyguanosine  (cytosol)
   Genes: prl:BCB70_09780

28. Purine Nucleoside Phosphorylase, EC 2.4.2.1, 2.4.2.15
   Guanine + Ribose 1-phosphate => Phosphate + Guanosine  (cytosol)
   Genes: prl:BCB70_09780

29. Inosinase, EC 3.2.2.1, 3.2.2.2
   H2O + Inosine <=> HYXN + beta-D-Ribofuranose  (cytosol)
   Genes: pac:PPA2076

30. Hypoxanthine Phosphoribosyltransferase, EC 2.4.2.8
   HYXN + PRPP => PPi + H+ + IMP  (cytosol)
   Genes: cacn:RN83_01780

31. 5'-AMP nucleotidase, EC 3.1.3.5, 3.1.3.99
   H2O + IMP <=> Inosine + Phosphate  (cytosol)
   Genes: orm:HTY61_18995 or pac:PPA2097 or bln:Blon_2163 or bana:BARAN1_0251

32. Adenosine Deaminase, EC 3.5.4.4
   H2O + H+ + Adenosine <=> NH3 + Inosine  (cytosol)
   Genes: pac:PPA2273

33. ADENYLOSUCCINATE-SYNTHASE-RXN, EC 6.3.4.4
   GTP + L-Aspartate + IMP => Adenylosuccinate + Phosphate + GDP + 2 H+  (cytosol)
   Genes: pad:TIIST44_02750

34. 6-N-(1,2-dicarboxyethyl)AMP AMP-lyase, EC 4.3.2.2
   Adenylosuccinate <=> AMP + Fumarate  (cytosol)
   Genes: pac:PPA1992

35. 6-N-(1,2-Dicarboxyethyl)Amp Amp-Lyase, EC 4.3.2.2
   SAICAR <=> Fumarate + AICAR  (cytosol)
   Genes: pac:PPA1992

36. 10-Formyltetrahydrofolate:5'-phosphoribosyl-5-amino-4-, EC 2.1.2.3
   10-Formyltetrahydrofolate + AICAR <=> FAICAR + Tetrahydrofolate  (cytosol)
   Genes: prl:BCB70_09640

37. Phosphoribosylglycinamide Formyltransferase, EC 2.1.2.2
   10-Formyltetrahydrofolate + GAR <=> H+ + Tetrahydrofolate + N-Formyl-GAR  (cytosol)
   Genes: pac:PPA1748

38. Phosphoribosylformylglycinamidine Synthase, EC 6.3.5.3
   H2O + ATP + L-Glutamine + N-Formyl-GAR => ADP + Phosphate + L-Glutamate + H+ + 5'-Phosphoribosylformylglycinamidine  (cytosol)
   Genes: opr:Ocepr_0685

39. Phosphoribosylformylglycinamidine Cyclo-Ligase, EC 6.3.3.1
   5'-Phosphoribosylformylglycinamidine + ATP <=> AIR + ADP + Phosphate + H+  (cytosol)
   Genes: pac:PPA1969

40. 5-Amino-1-(5-Phospho-D-Ribosyl)Imidazole:Carbon-Dioxide Ligase (Adp-Forming), EC 6.3.4.18
   ATP + H2CO3 + AIR => 5-phosphoribosyl-5-carboxyaminoimidazole + ADP + Phosphate + 2 H+  (cytosol)
   Genes: prl:BCB70_09900

41. IMP 1,2-hydrolase (decyclizing), EC 2.1.2.3, 3.5.4.10
   FAICAR => H2O + IMP  (cytosol)
   Genes: prl:BCB70_09640

42. Inosine:Phosphate Alpha-D-Ribosyltransferase, EC 2.4.2.1, 2.4.2.15
   HYXN + Ribose 1-phosphate => Phosphate + Inosine  (cytosol)
   Genes: prl:BCB70_09780

43. Deoxyinosine:orthophosphate ribosyltransferase, EC 2.4.2.1, 2.4.2.4
   HYXN + deoxyribose-1-phosphate => Phosphate + Deoxyinosine  (cytosol)
   Genes: prl:BCB70_09780

44. Deoxyadenosine Aminohydrolase, EC 3.5.4.4
   H2O + H+ + Deoxyadenosine <=> Deoxyinosine + NH3  (cytosol)
   Genes: pac:PPA2273

45. N-Ribosyladenine Ribohydrolase, EC 3.2.2.1, 3.2.2.7
   H2O + Adenosine <=> Adenine + beta-D-Ribofuranose  (cytosol)
   Genes: pac:PPA2076

46. ADENPRIBOSYLTRAN-RXN, EC 2.4.2.7, 2.4.2.8
   PRPP + Adenine => PPi + AMP + H+  (cytosol)
   Genes: cacn:RN83_01780 or syf:Synpcc7942_2454 or pac:PPA1164

47. Purine Nucleoside Phosphorylase, EC 2.4.2.1
   Phosphate + Adenosine <=> Adenine + Ribose 1-phosphate  (cytosol)
   Genes: prl:BCB70_09780

48. Deoxyadenosine:orthophosphate ribosyltransferase, EC 2.4.2.1
   Adenine + deoxyribose-1-phosphate => Phosphate + Deoxyadenosine  (cytosol)
   Genes: prl:BCB70_09780

49. 2',3'-Cyclic AMP 3'-nucleotidohydrolase, EC 3.1.4.16
   2',3'-Cyclic AMP + H2O <=> 3'-AMP + H+  (cytosol)
   Genes: dge:Dgeo_0627 or pac:PPA1871

50. 3'-Adenosine monophosphate phosphohydrolase, EC 3.1.3.6
   H2O + 3'-AMP => Adenosine + Phosphate  (cytosol)
   Genes: dge:Dgeo_0627 or pac:PPA1871

51. ATP:IDP phosphotransferase, EC 2.7.4.6
   ATP + IDP <=> ADP + ITP  (cytosol)
   Genes: prl:BCB70_00715

52. Inosine 5'-triphosphate pyrophosphohydrolase, EC 3.6.1.-, 3.6.1.19, 3.6.1.8
   H2O + ITP => PPi + 2 H+ + IMP  (cytosol)
   Genes: pac:PPA0543 or pak:HMPREF0675_4723 or cst:CLOST_0588

53. ATP:ADP phosphatransferase
   =>
   Genes: prl:BCB70_00715 Closed in the default model.

54. Gdp Phosphotransferase, EC 2.7.4.6
   ATP + GDP <=> ADP + GTP  (cytosol)
   Genes: prl:BCB70_00715

55. Atp:Didp Phosphotransferase, EC 2.7.4.6
   dIDP + ATP <=> dITP + ADP  (cytosol)
   Genes: prl:BCB70_00715

56. 2'-Deoxyinosine-5'-triphosphate pyrophosphohydrolase, EC 3.6.1.-, 3.6.1.19
   H2O + dITP => dIMP + PPi + 2 H+  (cytosol)
   Genes: pac:PPA0543 or pak:HMPREF0675_4723 or cst:CLOST_0588

57. 5'-Nucleotidase, EC 3.1.3.5
   H2O + AMP => Phosphate + Adenosine  (cytosol)
   Genes: orm:HTY61_18995 or pac:PPA2097 or bln:Blon_2163 or bana:BARAN1_0251

58. 2'-Deoxyadenosine 5'-monophosphate phosphohydrolase, EC 3.1.3.5
   dAMP + H2O => Deoxyadenosine + Phosphate  (cytosol)
   Genes: orm:HTY61_18995 or pac:PPA2097 or bln:Blon_2163 or bana:BARAN1_0251

59. Sulfate Adenylyltransferase, EC 2.7.7.4
   APS + PPi => Sulfate + ATP  (cytosol)
   Genes: brk:CWS35_01960 or rop:ROP_09870 or nio:NITINOP_1277 or dvn:HQ394_03370 or aol:S58_11700

60. Adenylylsulfate Kinase, EC 2.7.1.25
   ATP + APS <=> 3-phosphoadenylylsulfate + ADP + H+  (cytosol)
   Genes: brk:CWS35_01960 or rop:ROP_09870 or nio:NITINOP_1277 or dvn:HQ394_03370 or aol:S58_11700

61. Adenylate Cyclase, Nucleus, EC 4.6.1.1
   ATP => cAMP + PPi + H+  (cytosol)
   Genes: fre:Franean1_6440 or fri:FraEuI1c_6737 or msl:Msil_1887 or mmic:RN08_1798 or lfs:HFV01_24045 or emx:FKV68_21460 or rga:RGR602_CH00817 or aba:Acid345_2395

62. Guanylate Cyclase, Nucleus, EC 4.6.1.1, 4.6.1.2
   GTP => cGMP + PPi + H+  (cytosol)
   Genes: fre:Franean1_6440 or fri:FraEuI1c_6737 or msl:Msil_1887 or mmic:RN08_1798 or lfs:HFV01_24045 or emx:FKV68_21460 or rga:RGR602_CH00817 or aba:Acid345_2395

63. 3.6.4.9-RXN, EC 3.6.1.15, 3.6.1.3, 3.6.1.5
   H2O + ATP => ADP + Phosphate + H+  (cytosol)
   Genes: paw:PAZ_c07380 or lfp:Y981_01885 or mez:Mtc_2416 or aaxa:NCTC10138_00241 or pak:HMPREF0675_5316

64. 1-(5'-Phosphoribosyl)-5-Amino-4-Imidazolecarboxamide:Pyrophosphate Phosphoribosyltransferase, EC 2.4.2.7
   5-Amino-4-imidazolecarboxyamide + PRPP => AICAR + PPi + H+  (cytosol)
   Genes: syf:Synpcc7942_2454 or pac:PPA1164

65. P1,P4-Bis(5'-nucleosyl)-tetraphosphate nucleotidohydrolase, EC 3.6.1.17
   XppppX + H2O => XTP + H+ + XMP  (cytosol)
   Genes: tth:TT_C1859

66. XTP pyrophosphohydrolase, EC 3.6.1.-, 3.6.1.19, 3.6.1.66
   XTP + H2O => PPi + 2 H+ + XMP  (cytosol)
   Genes: pac:PPA0543 or pak:HMPREF0675_4723 or cst:CLOST_0588

67. Bis(5'-Nucleosyl)-Tetraphosphatase (Asymmetrical), EC 3.6.1.17
   GppppG + H2O => GTP + H+ + GMP  (cytosol)
   Genes: tth:TT_C1859

68. GTP diphosphohydrolase (diphosphate-forming), EC 3.6.1.19, 3.6.1.8
   H2O + GTP => PPi + 2 H+ + GMP  (cytosol)
   Genes: pac:PPA0543 or pak:HMPREF0675_4723 or cst:CLOST_0588

69. Glutamine Ribosylpyrophosphate 5-Phosphate Amidotransferase, EC 2.4.2.14
   H2O + L-Glutamine + PRPP => PPi + L-Glutamate + H+ + 5-Phosphoribosylamine  (cytosol)
   Genes: prl:BCB70_08590

70. Phosphoribosylglycinamide Synthetase, EC 6.3.4.13
   5-Phosphoribosylamine + ATP + Glycine => GAR + ADP + Phosphate + H+  (cytosol)
   Genes: pacc:PAC1_10180

71. APS:ATP adenylyltransferase, EC 2.7.7.53
   ATP + APS => Sulfate + H+ + AppppA  (cytosol)
   Genes: pad:TIIST44_09245

72. P1,P4-Bis(5'-Adenosyl)-Tetraphosphate Adenylohydrolase, EC 3.6.1.17, 3.6.1.61
   AppppA + H2O <=> ATP + AMP + H+  (cytosol)
   Genes: tth:TT_C1859

73. ADP:ATP adenylyltransferase, EC 2.7.7.53
   ATP + ADP => Phosphate + H+ + AppppA  (cytosol)
   Genes: pad:TIIST44_09245

74. Adenylokinase, EC 2.7.4.3
   ATP + AMP + H+ <=> 2 ADP  (cytosol)
   Genes: pak:HMPREF0675_4889

75. Adp-Ribose Pyrophosphatase, EC 3.6.1.-, 3.6.1.13, 3.6.1.21
   ADPribose + H2O => AMP + 2 H+ + ribose-5-phosphate  (cytosol)
   Genes: pdl:Pyrde_1456 or mta:Moth_1504

76. ATP:carbamate phosphotransferase, EC 2.7.2.2
   ADP + 2 H+ + Carbamoylphosphate => ATP + CO2 + NH3  (cytosol)
   Genes: pak:HMPREF0675_3646

77. 5-carboxyamino-1-(5-phospho-D-ribosyl)imidazole carboxymutase, EC 5.4.99.18
   5'-Phosphoribosyl-4-carboxy-5-aminoimidazole => 5-phosphoribosyl-5-carboxyaminoimidazole + H+  (cytosol)
   Genes: pra:PALO_02440

78. Gtp Diphosphokinase, EC 2.7.6.5
   ATP + GTP <=> AMP + 2 H+ + Guanosine 5'-triphosphate,3'-diphosphate  (cytosol)
   Genes: pac:PPA1166

79. Guanosine-5'-Triphosphate,3'-Diphosphate Pyrophosphatase, EC 3.6.1.11, 3.6.1.40
   Guanosine 5'-triphosphate,3'-diphosphate + H2O => Guanosine 3',5'-bis(diphosphate) + Phosphate + H+  (cytosol)
   Genes: teh:GKE56_16120 or pad:TIIST44_07505

80. Guanosine-3',5'-bis(diphosphate) 3'-pyrophosphohydrolase, EC 3.1.7.2
   H2O + Guanosine 3',5'-bis(diphosphate) => PPi + GDP  (cytosol)
   Genes: pac:PPA1166

81. Phosphoribosylaminoimidazole-Succinocarboxamide Synthetase, EC 6.3.2.6
   ATP + L-Aspartate + 5'-Phosphoribosyl-4-carboxy-5-aminoimidazole => ADP + Phosphate + 2 H+ + SAICAR  (cytosol)
   Genes: pra:PALO_01055

Genes: prl:BCB70_09545, paw:PAZ_c07570, paz:TIA2EST2_08605, pad:TIIST44_09500, mcj:MCON_1654, pac:PPA2122, pac:PPA2121, dge:Dgeo_0627, pac:PPA1871, prl:BCB70_00715, rru:Rru_A0650, orm:HTY61_18995, pac:PPA2097, bln:Blon_2163, bana:BARAN1_0251, brk:CWS35_01960, rop:ROP_09870, nio:NITINOP_1277, dvn:HQ394_03370, aol:S58_11700, cacn:RN83_01780, syf:Synpcc7942_2454, pac:PPA1164, cpaf:C6V80_01395, pac:PPA1190, pvn:A7sIIA15_03470, fre:Franean1_6440, fri:FraEuI1c_6737, msl:Msil_1887, mmic:RN08_1798, lfs:HFV01_24045, emx:FKV68_21460, rga:RGR602_CH00817, aba:Acid345_2395, paw:PAZ_c07380, lfp:Y981_01885, mez:Mtc_2416, aaxa:NCTC10138_00241, pak:HMPREF0675_5316, pac:PPA1969, pacn:TIA1EST1_04690, tth:TT_C1859, teh:GKE56_16120, pad:TIIST44_07505, pacc:PAC1_10180, pac:PPA2076, pac:PPA2273, pac:PPA0543, pak:HMPREF0675_4723, cst:CLOST_0588, prl:BCB70_08590, pad:TIIST44_02750, pac:PPA0769, pac:PPA1992, pac:PPA1748, pad:TIIST44_09245, opr:Ocepr_0685, pak:HMPREF0675_4889, pak:HMPREF0675_4821, pdl:Pyrde_1456, mta:Moth_1504, pak:HMPREF0675_3646, prl:BCB70_09780, pra:PALO_02440, prl:BCB70_09900, pac:PPA1166, pra:PALO_01055, prl:BCB70_09640